Aminobenzoate degradation - Paenibacillus sp. FSL R5-0912
KEGG pathway paeq00627
Organism: Paenibacillus sp. FSL R5-0912 (Prokaryotes > Bacteria > Bacilli > Paenibacillus)
The steps and any description are KEGG's general ones. This genome's genes are matched to them by orthology.
Class: Metabolism > Xenobiotics biodegradation and metabolism

Reactions
Phenol => 4-Hydroxybenzoate. 4-Hydroxybenzoate <=> Phenol + CO2 (R01238, EC 4.1.1.61). Catalysed by flavin prenyltransferase: R50912_21930, R50912_29265; 4-hydroxybenzoate decarboxylase subunit C: R50912_28560.
Benzamide => Benzoate. Benzamide + H2O <=> Benzoate + Ammonia (R05590, EC 3.5.1.4). Catalysed by amidase: R50912_04675, R50912_07185, R50912_07745, R50912_08850, R50912_15535.
Gallate => 1,2,3-Trihydroxybenzene. Gallate <=> 1,2,3-Trihydroxybenzene + CO2 (R03247, EC 4.1.1.59). Catalysed by gallate decarboxylase subunit C: R50912_09010; gallate decarboxylase subunit D: R50912_18655.
